One subsystem of Path2Models BMID000000141620, a genome-scale metabolic model of Streptococcus equi subsp. zooepidemicus: 19 reactions and 13 genes.
The model assigns no subsystems; reactions are grouped by the KEGG pathway of their KEGG reaction, so a group may be only a fragment of its pathway. Arrows are two-way because the pipeline did not curate directions.

reaction | equation | compartment | EC | gene rule | PMID
L-Glutamate:ammonia ligase (ADP-forming) | H(+) + L-glutamine zwitterion + ADP + phosphate ⇌ NH4(+) + ATP + L-glutamate | intracellular | 6.3.1.2 | SZO_16830 | -
L-Glutamate:NADP+ oxidoreductase (deaminating) | H2O + NADP(+) + L-glutamate ⇌ H(+) + NH4(+) + 2-oxoglutarate + NADPH | intracellular | 1.4.1.13, 1.4.1.2, 1.4.1.3, 1.4.1.4 | SZO_08780 | -
L-glutamate:NAD+ oxidoreductase (deaminating) | H2O + NAD(+) + L-glutamate ⇌ H(+) + NADH(2-) + NH4(+) + 2-oxoglutarate | intracellular | 1.4.1.2, 1.4.1.3, 1.4.1.4 | SZO_08780 | -
L-Proline:NAD+ 5-oxidoreductase | H(+) + H(+) + NADH(2-) + (S)-1-pyrroline-5-carboxylate ⇌ L-proline + NAD(+) | intracellular | 1.5.1.2, 1.5.99.8 | SZO_18490 | -
trans-4-Hydroxy-L-proline:NAD+ 5-oxidoreductase | H(+) + H(+) + NADH(2-) + 1-pyrroline-3-hydroxy-5-carboxylate ⇌ NAD(+) + trans-4-hydroxy-L-proline zwitterion | intracellular | 1.5.1.12, 1.5.1.2 | SZO_18490 | -
trans-4-Hydroxy-L-proline:NADP+ 5-oxidoreductase | H(+) + H(+) + NADPH + 1-pyrroline-3-hydroxy-5-carboxylate ⇌ NADP(+) + trans-4-hydroxy-L-proline zwitterion | intracellular | 1.5.1.12, 1.5.1.2 | SZO_18490 | -
trans-4-Hydroxy-L-proline:(acceptor) oxidoreductase | H(+) + FADH2 + 1-pyrroline-3-hydroxy-5-carboxylate ⇌ trans-4-hydroxy-L-proline zwitterion + FAD | intracellular | 1.5.-.-, 1.5.1.12, 1.5.99.8 | SZO_18490 | -
L-Proline:NADP+ 5-oxidoreductase | 2 H(+) + (S)-1-pyrroline-5-carboxylate + NADPH ⇌ L-proline + NADP(+) | intracellular | 1.5.1.2 | SZO_18490 | -
L-glutamate-5-semialdehyde:NADP+ 5-oxidoreductase (phosphorylating) | H(+) + L-gamma-glutamyl phosphate(2-) + NADPH ⇌ L-glutamic 5-semialdehyde zwitterion + NADP(+) + phosphate | intracellular | 1.2.1.41 | SZO_03780 | -
L-Arginine,NADPH:oxygen oxidoreductase (nitric-oxide-forming) | 4 H2O + 2 L-citrulline zwitterion + 2 nitric oxide + 3 NADP(+) ⇌ H(+) + 4 dioxygen + 3 NADPH + 2 L-argininium(1+) | intracellular | 1.14.13.165, 1.14.13.39 | SZO_14240 | -
L-Arginine iminohydrolase | H2O + L-argininium(1+) ⇌ NH4(+) + L-citrulline zwitterion | intracellular | 3.5.3.15, 3.5.3.6 | SZO_14240 | -
Carbamoyl-phosphate:L-ornithine carbamoyltransferase | H(+) + L-citrulline zwitterion + phosphate ⇌ L-ornithinium(1+) + carbamoyl phosphate(2-) | intracellular | 2.1.3.3 | SZO_14220 | -
ATP:carbamate phosphotransferase | 2 H(+) + carbamoyl phosphate(2-) + ADP ⇌ CO(2) + NH4(+) + ATP | intracellular | 2.7.2.2 | SZO_14190 | -
Carbon-dioxide:ammonia ligase (ADP-forming,carbamate-phosphorylating) | 3 H(+) + carbamoyl phosphate(2-) + 2 ADP + phosphate ⇌ CO(2) + NH4(+) + H2O + 2 ATP | intracellular | 6.3.4.16 | SZO_14190 | -
4-Guanidinobutanamide amidohydrolase | H2O + 4-guanidiniumylbutanamide(1+) ⇌ 4-guanidinobutanoic acid zwitterion + NH4(+) | intracellular | 3.5.1.4 | SZO_08160 | -
L-Glutamine amidohydrolase | H2O + L-glutamine zwitterion ⇌ NH4(+) + L-glutamate | intracellular | 1.4.1.13, 1.4.7.1, 3.5.1.2, 3.5.1.38, 4.3.3.6, 6.3.5.4, 6.3.5.5 | SZO_16830 | -
ATP:L-glutamate 5-phosphotransferase | ATP + L-glutamate ⇌ L-gamma-glutamyl phosphate(2-) + ADP | intracellular | 2.7.2.11 | SZO_03770 | -
L-proline:(acceptor) oxidoreductase | H(+) + AH2 + (S)-1-pyrroline-5-carboxylate ⇌ L-proline + an oxidized electron acceptor | intracellular | 1.5.99.8 | SZO_18490 | -
D-4-Hydroxy-2-oxoglutarate glyoxylate-lyase | pyruvate + glyoxylate ⇌ D-4-hydroxy-2-oxoglutarate | intracellular | 4.1.1.3, 4.1.2.14, 4.1.3.16 | SZO_09720 or SZO_09780 or SZO_06670 or SZO_13130 | -

Genes: SZO_14190, SZO_08780, SZO_16830, SZO_14220, SZO_18490, SZO_09720, SZO_09780, SZO_06670, SZO_13130, SZO_08160, SZO_03770, SZO_03780, SZO_14240

Subsystem: Arginine and proline metabolism